# Phosphotransferase system (PTS) - Streptomyces sp. PAMC 26508
KEGG pathway strp02060
Organism: Streptomyces sp. PAMC 26508 (Prokaryotes > Bacteria > Actinomycetota > Streptomyces)
Derived from the reference map by orthology, which does not show that the pathway is active here.
Class: Environmental Information Processing > Membrane transport

Interactions and regulation (reference wiring, genes placed by orthology)
F750_1137 [ptsI] activates F750_0521 [ptsH]/F750_5351 [ptsH] by phosphorylation.
F750_0521 [ptsH]/F750_5351 [ptsH] activates F750_1136 [crr], F750_2732 [nagE]/F750_2733 [nagE], the complex of F750_0909 [malX] + F750_1136 [crr] and F750_4022 [scrA] by phosphorylation.
F750_1136 [crr] is linked to D-Glucose 6-phosphate (relation type not given).
F750_2732 [nagE]/F750_2733 [nagE] is linked to N-Acetyl-D-glucosamine 6-phosphate (relation type not given).
The complex of F750_0909 [malX] + F750_1136 [crr] is linked to Maltose 6'-phosphate/D-Glucose 6-phosphate (relation type not given).
F750_4022 [scrA] is linked to Sucrose 6-phosphate (relation type not given).
F750_1136 [crr] is linked to Arbutin 6-phosphate/Salicin 6-phosphate/6-Phospho-beta-D-glucosyl-(1,4)-D-glucose (relation type not given).
F750_1136 [crr] is linked to N-Acetylmuramic acid 6-phosphate (relation type not given).
F750_1136 [crr] is linked to alpha,alpha'-Trehalose 6-phosphate (relation type not given).
F750_0521 [ptsH]/F750_5351 [ptsH] activates F750_0520 [fruA] by phosphorylation.
D-Glucose is linked to F750_1136 [crr] (relation type not given).
F750_0519 [fruK] is linked to beta-D-Fructose 1,6-bisphosphate (relation type not given).
N-Acetyl-D-glucosamine is linked to F750_2732 [nagE]/F750_2733 [nagE] (relation type not given).
Maltose/D-Glucose is linked to the complex of F750_0909 [malX] + F750_1136 [crr] (relation type not given).
Sucrose is linked to F750_4022 [scrA] (relation type not given).
Arbutin/Salicin/Cellobiose is linked to F750_1136 [crr] (relation type not given).
alpha,alpha-Trehalose is linked to F750_1136 [crr] (relation type not given).
N-Acetylmuramate is linked to F750_1136 [crr] (relation type not given).

Genes
F750_1137: phosphoenolpyruvate-protein phosphotransferase of PTS system [K08483; EC 2.7.3.9]
F750_0521: Phosphocarrier HPr protein [K02784]
F750_5351: phosphocarrier protein of PTS system [K02784]
F750_1136: PTS system N-acetylglucosamine-specific IIA component [K02777; EC 2.7.1.-]
F750_2732: putative PTS transmembrane component [K02804; EC 2.7.1.193]
F750_2733: PTS system N-acetylglucosamine-specific IIB component [K02804; EC 2.7.1.193]
F750_0909: PTS system maltose and glucose-specific IIC component [K02791; EC 2.7.1.199, 2.7.1.208]
F750_4022: PTS system N-acetylmuramic acid-specific IIB component [K02810; EC 2.7.1.211]
F750_0520: PTS system fructose-specific IIA component [K02770; EC 2.7.1.202]
F750_0519: 1-phosphofructokinase [K00882; EC 2.7.1.56]
